# Degradation of aromatic compounds - Thalassospira sp. A40-3
KEGG pathway thai01220
Organism: Thalassospira sp. A40-3 (Prokaryotes > Bacteria > Alphaproteobacteria > Thalassospira)
The steps and any description are KEGG's general ones. This genome's genes are matched to them by orthology.
Only part of this genome's gene assignments is listed here.
Class: Pathway map

Microorganisms are known to be capable of degrading diverse chemical substances including man-made chemicals in the environment that are mostly aromatic compounds. This diagram illustrates combination patterns of reaction modules for biodegradation of aromatic compounds, consisting of three main types of ring dihydroxylation modules, followed by meta- or ortho-cleavage modules, together with an optional preprocessing module for converting methyl group to carboxyl group on the aromatic ring.

## Reactions
* 5-Carboxymethyl-2-hydroxymuconate <=> 5-Carboxy-2-oxohept-3-enedioate (R04379, EC 5.3.3.10). Catalysed by 5-carboxymethyl-2-hydroxymuconate isomerase: IT893_00415.
* 2-Oxo-2,3-dihydrofuran-5-acetate => 3-Oxoadipate. 2-Oxo-2,3-dihydrofuran-5-acetate + H2O <=> 3-Oxoadipate (R02991, EC 3.1.1.24). Catalysed by 3-oxoadipate enol-lactonase: pcaD (IT893_07270).
* 3,4-Dihydroxybenzoate => 3-Carboxy-cis,cis-muconate. 3,4-Dihydroxybenzoate + Oxygen <=> 3-Carboxy-cis,cis-muconate (R01631, EC 1.13.11.3). Catalysed by protocatechuate 3,4-dioxygenase, alpha subunit: pcaG (IT893_01035), pcaG (IT893_07285); protocatechuate 3,4-dioxygenase, beta subunit: pcaH (IT893_01030), pcaH (IT893_07280).
* 3-Carboxy-cis,cis-muconate => 2-Carboxy-2,5-dihydro-5-oxofuran-2-acetate. 2-Carboxy-2,5-dihydro-5-oxofuran-2-acetate <=> 3-Carboxy-cis,cis-muconate (R03307, EC 5.5.1.2). Catalysed by 3-carboxy-cis,cis-muconate cycloisomerase: pcaB (IT893_07305).
* 2-Carboxy-2,5-dihydro-5-oxofuran-2-acetate => 2-Oxo-2,3-dihydrofuran-5-acetate. 2-Carboxy-2,5-dihydro-5-oxofuran-2-acetate <=> 2-Oxo-2,3-dihydrofuran-5-acetate + CO2 (R03470, EC 4.1.1.44). Catalysed by 4-carboxymuconolactone decarboxylase: pcaC (IT893_07275).
* 4-Hydroxybenzoate => 3,4-Dihydroxybenzoate. 4-Hydroxybenzoate + Oxygen + NADPH + H+ <=> 3,4-Dihydroxybenzoate + NADP+ + H2O (R01298, EC 1.14.13.2). Catalysed by p-hydroxybenzoate 3-monooxygenase: pobA (IT893_07155).
* Phenol => 4-Hydroxybenzoate. 4-Hydroxybenzoate <=> Phenol + CO2 (R01238, EC 4.1.1.61). Catalysed by flavin prenyltransferase: IT893_13575.
* epsilon-Caprolactone => 6-Hydroxyhexanoic acid. epsilon-Caprolactone + H2O <=> 6-Hydroxyhexanoic acid (R03751, EC 3.1.1.17). Catalysed by gluconolactonase: IT893_08700.
* 1-Hydroxymethylnaphthalene => 1-Naphthaldehyde. 1-Hydroxymethylnaphthalene + NAD+ <=> 1-Naphthaldehyde + NADH + H+ (R06917, EC 1.1.1.1). Catalysed by S-(hydroxymethyl)glutathione dehydrogenase / alcohol dehydrogenase: IT893_17455; alcohol dehydrogenase, propanol-preferring: adhP (IT893_06450).
* (2-Naphthyl)methanol => 2-Naphthaldehyde. (2-Naphthyl)methanol + NAD+ <=> 2-Naphthaldehyde + NADH + H+ (R06927, EC 1.1.1.1). Catalysed by S-(hydroxymethyl)glutathione dehydrogenase / alcohol dehydrogenase: IT893_17455; alcohol dehydrogenase, propanol-preferring: adhP.
